Pathway: Metabolic pathways - Borrelia lusitaniae (part 1 of 2)
KEGG pathway blus01100
Organism: Borrelia lusitaniae (Prokaryotes > Bacteria > Spirochaetota > Borreliella)
Genes are placed on KEGG's reference pathway by orthology. The organism may not use every step.
Class: Pathway map

Glycolysis, core module involving three-carbon compounds (module M00002, complete in this genome):
1) Glycerone phosphate <=> D-Glyceraldehyde 3-phosphate. D-Glyceraldehyde 3-phosphate <=> Glycerone phosphate (R01015, EC 5.3.1.1). Catalysed by triosephosphate isomerase (TIM): tpiA (QIA24_00975).
2) D-Glyceraldehyde 3-phosphate <=> 3-Phospho-D-glyceroyl phosphate. D-Glyceraldehyde 3-phosphate + Orthophosphate + NAD+ <=> 3-Phospho-D-glyceroyl phosphate + NADH + H+ (R01061, EC 1.2.1.12). Catalysed by glyceraldehyde 3-phosphate dehydrogenase (phosphorylating): gap (QIA24_00985).
3) 3-Phospho-D-glyceroyl phosphate <=> 3-Phospho-D-glycerate. ATP + 3-Phospho-D-glycerate <=> ADP + 3-Phospho-D-glyceroyl phosphate (R01512, EC 2.7.2.3). Catalysed by phosphoglycerate kinase: QIA24_00980.
4) 3-Phospho-D-glycerate <=> 2-Phospho-D-glycerate. 2-Phospho-D-glycerate <=> 3-Phospho-D-glycerate (R01518, EC 5.4.2.11). Catalysed by 2,3-bisphosphoglycerate-dependent phosphoglycerate mutase: gpmA (QIA24_04020).
5) 2-Phospho-D-glycerate <=> Phosphoenolpyruvate. 2-Phospho-D-glycerate <=> Phosphoenolpyruvate + H2O (R00658, EC 4.2.1.11). Catalysed by enolase 1/2/3: eno (QIA24_02360).
6) Phosphoenolpyruvate <=> Pyruvate. ATP + Pyruvate <=> ADP + Phosphoenolpyruvate (R00200, EC 2.7.1.40). Catalysed by pyruvate kinase: pyk (QIA24_02415).

Pyrimidine ribonucleotide biosynthesis, UMP => UDP/UTP,CDP/CTP (module M00052, complete in this genome):
1) UMP <=> UDP. ATP + UMP <=> ADP + UDP (R00158, EC 2.7.4.22). Catalysed by uridylate kinase: pyrH (QIA24_03550).
2) UDP <=> UTP. ATP + UDP <=> ADP + UTP (R00156, EC 2.7.4.6). Catalysed by nucleoside-diphosphate kinase: QIA24_03025.
3) UTP <=> CTP. ATP + UTP + Ammonia <=> ADP + Orthophosphate + CTP (R00571, EC 6.3.4.2). Catalysed by CTP synthase: pyrG (QIA24_03570). Alternatively: ATP + UTP + L-Glutamine + H2O <=> ADP + Orthophosphate + CTP + L-Glutamate (R00573, EC 6.3.4.2). Catalysed by CTP synthase: pyrG.
4) CTP <=> CDP. ATP + CDP <=> ADP + CTP (R00570, EC 2.7.4.6). Catalysed by nucleoside-diphosphate kinase: QIA24_03025.

Pentose phosphate pathway, oxidative phase, glucose-6P => ribulose-5P (module M00006, complete in this genome):
1) beta-D-Glucose 6-phosphate <=> D-Glucono-1,5-lactone 6-phosphate. beta-D-Glucose 6-phosphate + NADP+ <=> D-Glucono-1,5-lactone 6-phosphate + NADPH + H+ (R02736, EC 1.1.1.363, 1.1.1.49). Catalysed by glucose-6-phosphate 1-dehydrogenase: zwf (QIA24_03910). Alternatively: beta-D-Glucose 6-phosphate + NAD+ <=> D-Glucono-1,5-lactone 6-phosphate + NADH + H+ (R10907, EC 1.1.1.363). Catalysed by glucose-6-phosphate 1-dehydrogenase: zwf.
2) D-Glucono-1,5-lactone 6-phosphate <=> 6-Phospho-D-gluconate. D-Glucono-1,5-lactone 6-phosphate + H2O <=> 6-Phospho-D-gluconate (R02035, EC 3.1.1.31). Catalysed by 6-phosphogluconolactonase: QIA24_01805.
3) 6-Phospho-D-gluconate <=> D-Ribulose 5-phosphate. 6-Phospho-D-gluconate + NADP+ <=> D-Ribulose 5-phosphate + CO2 + NADPH + H+ (R01528, EC 1.1.1.44). Catalysed by 6-phosphogluconate dehydrogenase: gnd (QIA24_03495). Alternatively: 6-Phospho-D-gluconate + NAD+ <=> D-Ribulose 5-phosphate + CO2 + NADH + H+ (R10221, EC 1.1.1.343). Catalysed by 6-phosphogluconate dehydrogenase: gnd.

Phosphate acetyltransferase-acetate kinase pathway, acetyl-CoA => acetate (module M00579, complete in this genome):
1) Acetyl-CoA <=> Acetyl phosphate. Acetyl-CoA + Orthophosphate <=> CoA + Acetyl phosphate (R00230, EC 2.3.1.8). Catalysed by phosphate acetyltransferase: pta (QIA24_03640).
2) Acetyl phosphate <=> Acetate. ATP + Acetate <=> ADP + Acetyl phosphate (R00315, EC 2.7.2.1). Catalysed by acetate kinase: QIA24_03830.

Glycolysis (Embden-Meyerhof pathway), glucose => pyruvate (module M00001, partly present):
1) alpha-D-Glucose <=> alpha-D-Glucose 6-phosphate. Reaction R01786 or R02189 or R09085. No gene is listed for this step.
2) alpha-D-Glucose 6-phosphate <=> D-Fructose 6-phosphate (R13199, EC 5.3.1.9). Catalysed by glucose-6-phosphate isomerase: QIA24_04385.
3) D-Fructose 6-phosphate <=> D-Fructose 1,6-bisphosphate. ATP + D-Fructose 6-phosphate <=> ADP + D-Fructose 1,6-bisphosphate (R00756, EC 2.7.1.11). Catalysed by 6-phosphofructokinase 1: QIA24_04370.
4) D-Fructose 1,6-bisphosphate <=> Glycerone phosphate + D-Glyceraldehyde 3-phosphate (R01068, EC 4.1.2.13). Catalysed by fructose-bisphosphate aldolase, class II: fbaA (QIA24_02910).
5) Glycerone phosphate <=> D-Glyceraldehyde 3-phosphate. Reaction R01015 (tpiA), as in step 1 of module M00002.
6) D-Glyceraldehyde 3-phosphate <=> 3-Phospho-D-glyceroyl phosphate. Reaction R01061 (gap), as in step 2 of module M00002.
7) 3-Phospho-D-glyceroyl phosphate <=> 3-Phospho-D-glycerate. Reaction R01512 (QIA24_00980), as in step 3 of module M00002.
8) 3-Phospho-D-glycerate <=> 2-Phospho-D-glycerate. Reaction R01518 (gpmA), as in step 4 of module M00002.
9) 2-Phospho-D-glycerate <=> Phosphoenolpyruvate. Reaction R00658 (eno), as in step 5 of module M00002.
10) Phosphoenolpyruvate <=> Pyruvate. Reaction R00200 (pyk), as in step 6 of module M00002.

Pentose phosphate pathway (Pentose phosphate cycle) (module M00004, partly present):
1) beta-D-Glucose 6-phosphate <=> D-Glucono-1,5-lactone 6-phosphate. Reaction R02736 (zwf), as in step 1 of module M00006. Alternatively: Reaction R10907 (zwf), as in step 1 of module M00006.
2) D-Glucono-1,5-lactone 6-phosphate <=> 6-Phospho-D-gluconate. Reaction R02035 (QIA24_01805), as in step 2 of module M00006.
3) 6-Phospho-D-gluconate <=> D-Ribulose 5-phosphate. Reaction R01528 (gnd), as in step 3 of module M00006. Alternatively: Reaction R10221 (gnd), as in step 3 of module M00006.
4) D-Ribulose 5-phosphate <=> D-Xylulose 5-phosphate. Reaction R01529. No gene is listed for this step.
5) From the product of step 3: D-Ribulose 5-phosphate <=> D-Ribose 5-phosphate. D-Ribose 5-phosphate <=> D-Ribulose 5-phosphate (R01056, EC 5.3.1.6). Catalysed by ribose 5-phosphate isomerase A: rpiA (QIA24_04015).
6) D-Ribose 5-phosphate + D-Xylulose 5-phosphate <=> Sedoheptulose 7-phosphate + D-Glyceraldehyde 3-phosphate. Reaction R01641. No gene is listed for this step.
7) Sedoheptulose 7-phosphate + D-Glyceraldehyde 3-phosphate <=> D-Erythrose 4-phosphate + D-Fructose 6-phosphate. Reaction R08575. No gene is listed for this step.
8) D-Erythrose 4-phosphate + D-Xylulose 5-phosphate <=> D-Fructose 6-phosphate + D-Glyceraldehyde 3-phosphate. Reaction R01067. No gene is listed for this step.
9) D-Fructose 6-phosphate <=> alpha-D-Glucose 6-phosphate. Reaction R13199 (QIA24_04385), as in step 2 of module M00001.
10) alpha-D-Glucose 6-phosphate <=> beta-D-Glucose 6-phosphate (R02739, EC 5.3.1.9). Catalysed by glucose-6-phosphate isomerase: QIA24_04385.

C5 isoprenoid biosynthesis, mevalonate pathway (module M00095, partly present):
1) Acetyl-CoA <=> Acetoacetyl-CoA. 2 Acetyl-CoA <=> CoA + Acetoacetyl-CoA (R00238, EC 2.3.1.9). Catalysed by acetyl-CoA C-acetyltransferase: QIA24_01240.
2) Acetoacetyl-CoA + Acetyl-CoA <=> (S)-3-Hydroxy-3-methylglutaryl-CoA. (S)-3-Hydroxy-3-methylglutaryl-CoA + CoA <=> Acetyl-CoA + H2O + Acetoacetyl-CoA (R01978, EC 2.3.3.10). Catalysed by hydroxymethylglutaryl-CoA synthase: QIA24_04145.
3) (S)-3-Hydroxy-3-methylglutaryl-CoA <=> (R)-Mevalonate. Reaction R02082. No gene is listed for this step.
4) (R)-Mevalonate <=> (R)-5-Phosphomevalonate. ATP + (R)-Mevalonate <=> ADP + (R)-5-Phosphomevalonate (R02245, EC 2.7.1.36). Catalysed by mevalonate kinase: mvk (QIA24_04170).
5) (R)-5-Phosphomevalonate <=> (R)-5-Diphosphomevalonate. ATP + (R)-5-Phosphomevalonate <=> ADP + (R)-5-Diphosphomevalonate (R03245, EC 2.7.4.2). Catalysed by phosphomevalonate kinase: QIA24_04165.
6) (R)-5-Diphosphomevalonate <=> Isopentenyl diphosphate. ATP + (R)-5-Diphosphomevalonate <=> ADP + Orthophosphate + Isopentenyl diphosphate + CO2 (R01121, EC 4.1.1.33). Catalysed by diphosphomevalonate decarboxylase: mvaD (QIA24_04160).
7) Isopentenyl diphosphate <=> Dimethylallyl diphosphate (R01123, EC 5.3.3.2). Catalysed by isopentenyl-diphosphate Delta-isomerase: fni (QIA24_04150).

Guanine ribonucleotide biosynthesis, IMP => GDP,GTP (module M00050, partly present):
1) IMP <=> Xanthosine 5'-phosphate. IMP + NAD+ + H2O <=> Xanthosine 5'-phosphate + NADH + H+ (R01130, EC 1.1.1.205). Catalysed by IMP dehydrogenase: QIA24_00090.
2) Xanthosine 5'-phosphate <=> GMP. ATP + Xanthosine 5'-phosphate + Ammonia <=> AMP + Diphosphate + GMP (R01230, EC 6.3.5.2). Catalysed by GMP synthase (glutamine-hydrolysing): guaA (QIA24_00095). Alternatively: ATP + Xanthosine 5'-phosphate + L-Glutamine + H2O <=> AMP + Diphosphate + GMP + L-Glutamate (R01231, EC 6.3.5.2). Catalysed by GMP synthase (glutamine-hydrolysing): guaA.
3) GMP <=> GDP. Reaction R00332. No gene is listed for this step.
4) GDP <=> GTP. ATP + GDP <=> ADP + GTP (R00330, EC 2.7.4.6). Catalysed by nucleoside-diphosphate kinase: QIA24_03025.

Deoxyribonucleotide biosynthesis, ADP/GDP/CDP/UDP => dATP/dGTP/dCTP/dUTP (module M00053, partly present):
1) ADP <=> dADP. Reaction R02017. No gene is listed for this step.
2) dADP <=> dATP. ATP + dADP <=> ADP + dATP (R01137, EC 2.7.4.6). Catalysed by nucleoside-diphosphate kinase: QIA24_03025.
3) New starting compound: GDP <=> dGDP. Reaction R02019. No gene is listed for this step.
4) dGDP <=> dGTP. ATP + dGDP <=> ADP + dGTP (R01857, EC 2.7.4.6). Catalysed by nucleoside-diphosphate kinase: QIA24_03025.
5) New starting compound: CDP <=> dCDP. Reaction R02024. No gene is listed for this step.
6) dCDP <=> dCTP. ATP + dCDP <=> ADP + dCTP (R02326, EC 2.7.4.6). Catalysed by nucleoside-diphosphate kinase: QIA24_03025.
7) New starting compound: UDP <=> dUDP. Reaction R02018. No gene is listed for this step.
8) dUDP <=> dUTP. ATP + dUDP <=> ADP + dUTP (R02331, EC 2.7.4.6). Catalysed by nucleoside-diphosphate kinase: QIA24_03025.

C1-unit interconversion, prokaryotes (module M00140, partly present):
1) Tetrahydrofolate <=> 5,10-Methylenetetrahydrofolate. 5,10-Methylenetetrahydrofolate + Glycine + H2O <=> Tetrahydrofolate + L-Serine (R00945, EC 2.1.2.1). Catalysed by glycine hydroxymethyltransferase: glyA (QIA24_03700).
2) 5,10-Methylenetetrahydrofolate <=> 5,10-Methenyltetrahydrofolate. 5,10-Methylenetetrahydrofolate + NADP+ <=> 5,10-Methenyltetrahydrofolate + NADPH (R01220, EC 1.5.1.5). Catalysed by methylenetetrahydrofolate dehydrogenase (NADP+) / methenyltetrahydrofolate cyclohydrolase: QIA24_00835.
3) 5,10-Methenyltetrahydrofolate <=> 10-Formyltetrahydrofolate. 5,10-Methenyltetrahydrofolate + H2O <=> 10-Formyltetrahydrofolate + H+ (R01655, EC 3.5.4.9). Catalysed by methylenetetrahydrofolate dehydrogenase (NADP+) / methenyltetrahydrofolate cyclohydrolase: QIA24_00835.
4) 10-Formyltetrahydrofolate <=> Tetrahydrofolate. Reaction R00943. No gene is listed for this step.

Cysteine biosynthesis, methionine => cysteine (module M00609, partly present):
1) L-Methionine <=> S-Adenosyl-L-methionine. Orthophosphate + Diphosphate + S-Adenosyl-L-methionine <=> ATP + L-Methionine + H2O (R00177, EC 2.5.1.6). Catalysed by S-adenosylmethionine synthetase: metK (QIA24_02545).
2) S-Adenosyl-L-methionine <=> S-Adenosyl-L-homocysteine. Reaction R10404. No gene is listed for this step.
3) S-Adenosyl-L-homocysteine <=> S-Ribosyl-L-homocysteine. S-Adenosyl-L-homocysteine + H2O <=> S-Ribosyl-L-homocysteine + Adenine (R00194, EC 3.2.2.9). Catalysed by adenosylhomocysteine nucleosidase: QIA24_02540, QIA24_03635.
4) S-Ribosyl-L-homocysteine <=> L-Homocysteine. S-Ribosyl-L-homocysteine <=> (S)-4,5-Dihydroxypentane-2,3-dione + L-Homocysteine (R01291, EC 4.4.1.21). Catalysed by S-ribosylhomocysteine lyase: QIA24_02550.
5) L-Homocysteine <=> L-Cystathionine. Reaction R10305. No gene is listed for this step.
6) L-Cystathionine <=> L-Cysteine. Reaction R01001. No gene is listed for this step.

Adenine ribonucleotide biosynthesis, IMP => ADP,ATP (module M00049, partly present):
1) IMP <=> N6-(1,2-Dicarboxyethyl)-AMP. Reaction R01135. No gene is listed for this step.
2) N6-(1,2-Dicarboxyethyl)-AMP <=> AMP. Reaction R01083. No gene is listed for this step.
3) AMP <=> ADP. ATP + AMP <=> 2 ADP (R00127, EC 2.7.4.3). Catalysed by adenylate kinase: QIA24_02750.
4) ADP <=> ATP. ATP + NDP <=> ADP + Nucleoside triphosphate (R00331, EC 2.7.4.6). Catalysed by nucleoside-diphosphate kinase: QIA24_03025.

GDP-Man biosynthesis, Fru-6P => GDP-Man (module M01000, partly present):
1) D-Fructose 6-phosphate <=> D-Mannose 6-phosphate. D-Mannose 6-phosphate <=> D-Fructose 6-phosphate (R00772, EC 5.3.1.8). Catalysed by mannose-6-phosphate isomerase: manA (QIA24_02705).
2) D-Mannose 6-phosphate <=> D-Mannose 1-phosphate (R01818, EC 5.4.2.8). Catalysed by phosphomannomutase: QIA24_04920.
3) D-Mannose 1-phosphate <=> GDP-mannose. Reaction R00885. No gene is listed for this step.

Further reactions:
- 3-Oxohexanoyl-CoA <=> Butanoyl-CoA + Acetyl-CoA. Acetyl-CoA + Butanoyl-CoA <=> CoA + 3-Oxohexanoyl-CoA (R01177, EC 2.3.1.9). Catalysed by acetyl-CoA C-acetyltransferase: QIA24_01240.
- D-Erythrose 4-phosphate + Glycerone phosphate <=> Sedoheptulose 1,7-bisphosphate. Sedoheptulose 1,7-bisphosphate <=> Glycerone phosphate + D-Erythrose 4-phosphate (R01829, EC 4.1.2.13). Catalysed by fructose-bisphosphate aldolase, class II: fbaA.
- 5'-Methylthioadenosine <=> 5-Methylthio-D-ribose. 5'-Methylthioadenosine + H2O <=> Adenine + 5-Methylthio-D-ribose (R01401, EC 3.2.2.9). Catalysed by adenosylhomocysteine nucleosidase: QIA24_02540, QIA24_03635.
- 5'-Methylthioadenosine <=> S-Methyl-5-thio-D-ribose 1-phosphate. 5'-Methylthioadenosine + Orthophosphate <=> Adenine + S-Methyl-5-thio-D-ribose 1-phosphate (R01402, EC 2.4.2.28). Catalysed by purine-nucleoside/S-methyl-5'-thioadenosine phosphorylase / adenosine deaminase: pgeF (QIA24_03045).
- L-Glutamate <=> L-Glutamyl-tRNA(Glu). tRNA(Glu) + L-Glutamate + ATP <=> L-Glutamyl-tRNA(Glu) + Diphosphate + AMP (R05578, EC 6.1.1.17). Catalysed by glutamyl-tRNA synthetase: gltX (QIA24_02525).
- 2-Phosphoglycolate <=> Glycolate. 2-Phosphoglycolate + H2O <=> Glycolate + Orthophosphate (R01334, EC 3.1.3.18). Catalysed by phosphoglycolate phosphatase: QIA24_04110.
- Guanosine <=> alpha-D-Ribose 1-phosphate. Guanosine + Orthophosphate <=> Guanine + alpha-D-Ribose 1-phosphate (R02147, EC 2.4.2.1). Catalysed by purine-nucleoside/S-methyl-5'-thioadenosine phosphorylase / adenosine deaminase: pgeF.
- Nicotinate D-ribonucleotide <=> Deamino-NAD+. ATP + Nicotinate D-ribonucleotide <=> Diphosphate + Deamino-NAD+ (R03005, EC 2.7.7.18). Catalysed by nicotinate-nucleotide adenylyltransferase: nadD (QIA24_04655).
- Deamino-NAD+ <=> NAD+. ATP + Deamino-NAD+ + L-Glutamine + H2O <=> AMP + Diphosphate + NAD+ + L-Glutamate (R00257, EC 6.3.5.1). Catalysed by NAD+ synthase (glutamine-hydrolysing): nadE (QIA24_03300).
- Anthraniloyl-CoA <=> 2-Methylquinolin-4-ol. Anthraniloyl-CoA + 2 Malonyl-CoA <=> 2-Methylquinolin-4-ol + 3 CO2 + 3 CoA (R12049, EC 2.3.1.-). Catalysed by acyl carrier protein: acpP (QIA24_04245).
- D-4'-Phosphopantothenate <=> (R)-4'-Phosphopantothenoyl-L-cysteine. CTP + D-4'-Phosphopantothenate + L-Cysteine <=> CMP + Diphosphate + (R)-4'-Phosphopantothenoyl-L-cysteine (R04231, EC 6.3.2.5). Catalysed by phosphopantothenoylcysteine decarboxylase / phosphopantothenate---cysteine ligase: coaBC (QIA24_04810).
- (R)-4'-Phosphopantothenoyl-L-cysteine <=> Pantetheine 4'-phosphate. (R)-4'-Phosphopantothenoyl-L-cysteine <=> Pantetheine 4'-phosphate + CO2 (R03269, EC 4.1.1.36). Catalysed by phosphopantothenoylcysteine decarboxylase / phosphopantothenate---cysteine ligase: coaBC.
- Pantetheine 4'-phosphate <=> Dephospho-CoA. ATP + Pantetheine 4'-phosphate <=> Diphosphate + Dephospho-CoA (R03035, EC 2.7.7.3). Catalysed by pantetheine-phosphate adenylyltransferase: coaD (QIA24_04235).
- D-Glucose 1-phosphate <=> UDP-glucose. UTP + D-Glucose 1-phosphate <=> Diphosphate + UDP-glucose (R00289, EC 2.7.7.9). Catalysed by UTP--glucose-1-phosphate uridylyltransferase: QIA24_00720, QIA24_01725.
- Adenosine <=> Inosine. Adenosine + H2O <=> Inosine + Ammonia (R01560, EC 3.5.4.4). Catalysed by purine-nucleoside/S-methyl-5'-thioadenosine phosphorylase / adenosine deaminase: pgeF.
- Inosine <=> Hypoxanthine. Inosine + Orthophosphate <=> Hypoxanthine + alpha-D-Ribose 1-phosphate (R01863, EC 2.4.2.1). Catalysed by purine-nucleoside/S-methyl-5'-thioadenosine phosphorylase / adenosine deaminase: pgeF.
- Thiamin monophosphate <=> Thiamine. Thiamin monophosphate + H2O <=> Thiamine + Orthophosphate (R02135, EC 3.1.3.100). Catalysed by ribosome biogenesis GTPase / thiamine phosphate phosphatase: rsgA (QIA24_01190).
- dTMP <=> dTDP. ATP + dTMP <=> ADP + dTDP (R02094, EC 2.7.4.9). Catalysed by dTMP kinase: tmk (QIA24_04715).
- dTDP <=> dTTP. ATP + dTDP <=> ADP + dTTP (R02093, EC 2.7.4.6). Catalysed by nucleoside-diphosphate kinase: QIA24_03025.
- UDP-N-acetyl-alpha-D-glucosamine <=> UDP-N-acetyl-3-(1-carboxyvinyl)-D-glucosamine. Phosphoenolpyruvate + UDP-N-acetyl-alpha-D-glucosamine <=> UDP-N-acetyl-3-(1-carboxyvinyl)-D-glucosamine + Orthophosphate (R00660, EC 2.5.1.7). Catalysed by UDP-N-acetylglucosamine 1-carboxyvinyltransferase: murA (QIA24_03070).
- UDP-N-acetyl-3-(1-carboxyvinyl)-D-glucosamine <=> UDP-N-acetylmuramate. UDP-N-acetylmuramate + NAD+ <=> UDP-N-acetyl-3-(1-carboxyvinyl)-D-glucosamine + NADH + H+ (R03191, EC 1.3.1.98). Catalysed by UDP-N-acetylmuramate dehydrogenase: murB (QIA24_03685).
- UDP-N-acetyl-3-(1-carboxyvinyl)-D-glucosamine <=> UDP-N-acetylmuramate. UDP-N-acetylmuramate + NADP+ <=> UDP-N-acetyl-3-(1-carboxyvinyl)-D-glucosamine + NADPH + H+ (R03192, EC 1.3.1.98). Catalysed by UDP-N-acetylmuramate dehydrogenase: murB.
- Carbamoyl phosphate <=> L-Citrulline. Carbamoyl phosphate + L-Ornithine <=> Orthophosphate + L-Citrulline (R01398, EC 2.1.3.3). Catalysed by ornithine carbamoyltransferase: argF (QIA24_04960).
- Dephospho-CoA <=> CoA. ATP + Dephospho-CoA <=> ADP + CoA (R00130, EC 2.7.1.24). Catalysed by dephospho-CoA kinase: coaE (QIA24_03425).
- sn-Glycerol 3-phosphate <=> 1-Acyl-sn-glycerol 3-phosphate. sn-Glycerol 3-phosphate + Acyl-CoA <=> 1-Acyl-sn-glycerol 3-phosphate + CoA (R00851, EC 2.3.1.15). Catalysed by glycerol-3-phosphate O-acyltransferase: QIA24_02315.
- 1-Acyl-sn-glycerol 3-phosphate <=> Phosphatidate. Phosphatidate + CoA <=> 1-Acyl-sn-glycerol 3-phosphate + Acyl-CoA (R02241, EC 2.3.1.51). Catalysed by 1-acyl-sn-glycerol-3-phosphate acyltransferase: QIA24_00890.
- Phosphatidate <=> CDP-diacylglycerol. CTP + Phosphatidate <=> Diphosphate + CDP-diacylglycerol (R01799, EC 2.7.7.41). Catalysed by phosphatidate cytidylyltransferase: QIA24_01290.
- Starch <=> D-Glucose 1-phosphate. Starch + Orthophosphate <=> Amylose + D-Glucose 1-phosphate (R02111, EC 2.4.1.1). Catalysed by 4-alpha-glucanotransferase: malQ (QIA24_01510).
- UDP-glucuronate <=> UDP-D-galacturonate (R01385, EC 5.1.3.6). Catalysed by UDP-glucuronate 4-epimerase: QIA24_02905.
- Hexadecanoic acid <=> Palmitoyl-CoA. ATP + Hexadecanoic acid + CoA <=> AMP + Palmitoyl-CoA + Diphosphate (R01280, EC 6.2.1.3). Catalysed by long-chain-fatty-acid---CoA ligase: QIA24_01380, QIA24_03660.
- D-Ribose 5-phosphate <=> 5-Phospho-alpha-D-ribose 1-diphosphate. ATP + D-Ribose 5-phosphate <=> AMP + 5-Phospho-alpha-D-ribose 1-diphosphate (R01049, EC 2.7.6.1). Catalysed by ribose-phosphate pyrophosphokinase: QIA24_03410.
- CoA <=> Acyl-carrier protein. CoA + Apo-[acyl-carrier protein] <=> Adenosine 3',5'-bisphosphate + Acyl-carrier protein (R01625, EC 2.7.8.7). Catalysed by holo-[acyl-carrier protein] synthase: acpS (QIA24_00755).
- Propanoyl-CoA <=> Propanoyl phosphate. Propanoyl-CoA + Orthophosphate <=> Propanoyl phosphate + CoA (R00921, EC 2.3.1.8). Catalysed by phosphate acetyltransferase: pta.
- L-Glutamate <=> D-Glutamate (R00260, EC 5.1.1.3). Catalysed by glutamate racemase: murI (QIA24_01195).
- Pyridoxine <=> Pyridoxine phosphate. ATP + Pyridoxine <=> ADP + Pyridoxine phosphate (R01909, EC 2.7.1.35). Catalysed by pyridoxine kinase: QIA24_04580.
- alpha-D-Ribose 1,2-cyclic phosphate 5-phosphate <=> D-Ribose 1,5-bisphosphate. alpha-D-Ribose 1,2-cyclic phosphate 5-phosphate + H2O <=> D-Ribose 1,5-bisphosphate (R10205, EC 3.1.4.55). Catalysed by phosphoribosyl 1,2-cyclic phosphate phosphodiesterase: QIA24_03345.
- Acetyl phosphate <=> Acetate. Acetyl phosphate + H2O <=> Acetate + Orthophosphate (R00317, EC 3.6.1.7). Catalysed by acylphosphatase: QIA24_00005, QIA24_00145.
- Pyruvate <=> (S)-Lactate. (S)-Lactate + NAD+ <=> Pyruvate + NADH + H+ (R00703, EC 1.1.1.27). Catalysed by L-lactate dehydrogenase: QIA24_01130.
